Pathway: Biosynthesis of secondary metabolites - Acinetobacter lwoffii (part 1 of 2)
KEGG pathway alw01110
Organism: Acinetobacter lwoffii (Prokaryotes > Bacteria > other Gammaproteobacteria > Acinetobacter)
Projected from a reference pathway through KEGG orthologs, so not all of it need apply to this organism.
Class: Pathway map

[Valine/isoleucine biosynthesis, pyruvate => valine / 2-oxobutanoate => isoleucine (module M00019, complete in this genome)]
Step 1: Pyruvate <=> (S)-2-Acetolactate. (S)-2-Acetolactate + CO2 <=> 2 Pyruvate (R00226, EC 2.2.1.6). Catalysed by acetolactate synthase I/II/III large subunit: FOB21_12335; acetolactate synthase I/III small subunit: ilvN (FOB21_12340).
Step 2: (S)-2-Acetolactate <=> 3-Hydroxy-3-methyl-2-oxobutanoic acid (R05071, EC 1.1.1.86). Catalysed by ketol-acid reductoisomerase: ilvC (FOB21_12345).
Step 3: 3-Hydroxy-3-methyl-2-oxobutanoic acid <=> (R)-2,3-Dihydroxy-3-methylbutanoate. (R)-2,3-Dihydroxy-3-methylbutanoate + NADP+ <=> 3-Hydroxy-3-methyl-2-oxobutanoic acid + NADPH + H+ (R04440, EC 1.1.1.86). Catalysed by ketol-acid reductoisomerase: ilvC.
Alternative to steps 2-3: (S)-2-Acetolactate => (R)-2,3-Dihydroxy-3-methylbutanoate. (R)-2,3-Dihydroxy-3-methylbutanoate + NADP+ <=> (S)-2-Acetolactate + NADPH + H+ (R04439, EC 1.1.1.86). Catalysed by ketol-acid reductoisomerase: ilvC.
Step 4: (R)-2,3-Dihydroxy-3-methylbutanoate <=> 3-Methyl-2-oxobutanoic acid. (R)-2,3-Dihydroxy-3-methylbutanoate <=> 3-Methyl-2-oxobutanoic acid + H2O (R04441, EC 4.2.1.9). Catalysed by dihydroxy-acid dehydratase: ilvD (FOB21_09745), ilvD (FOB21_09770).
Step 5: 3-Methyl-2-oxobutanoic acid <=> L-Valine. L-Valine + 2-Oxoglutarate <=> 3-Methyl-2-oxobutanoic acid + L-Glutamate (R01214, EC 2.6.1.42). Catalysed by branched-chain amino acid aminotransferase: FOB21_12500.
Step 6: New starting compound: 2-Oxobutanoate <=> (S)-2-Aceto-2-hydroxybutanoate. Pyruvate + 2-Oxobutanoate <=> (S)-2-Aceto-2-hydroxybutanoate + CO2 (R08648, EC 2.2.1.6). Catalysed by acetolactate synthase I/II/III large subunit: FOB21_12335; acetolactate synthase I/III small subunit: ilvN.
Step 7: (S)-2-Aceto-2-hydroxybutanoate <=> (R)-3-Hydroxy-3-methyl-2-oxopentanoate (R05069, EC 1.1.1.86). Catalysed by ketol-acid reductoisomerase: ilvC.
Step 8: (R)-3-Hydroxy-3-methyl-2-oxopentanoate <=> (R)-2,3-Dihydroxy-3-methylpentanoate. (R)-2,3-Dihydroxy-3-methylpentanoate + NADP+ <=> (R)-3-Hydroxy-3-methyl-2-oxopentanoate + NADPH + H+ (R05068, EC 1.1.1.86). Catalysed by ketol-acid reductoisomerase: ilvC.
Step 9: (R)-2,3-Dihydroxy-3-methylpentanoate <=> (S)-3-Methyl-2-oxopentanoic acid. (R)-2,3-Dihydroxy-3-methylpentanoate <=> (S)-3-Methyl-2-oxopentanoic acid + H2O (R05070, EC 4.2.1.9). Catalysed by dihydroxy-acid dehydratase: ilvD.
Step 10: (S)-3-Methyl-2-oxopentanoic acid <=> L-Isoleucine. L-Isoleucine + 2-Oxoglutarate <=> (S)-3-Methyl-2-oxopentanoic acid + L-Glutamate (R02199, EC 2.6.1.42). Catalysed by branched-chain amino acid aminotransferase: FOB21_12500.

[Heme biosynthesis, plants and bacteria, glutamate => heme (module M00121, complete in this genome)]
Step 1: L-Glutamate <=> L-Glutamyl-tRNA(Glu). tRNA(Glu) + L-Glutamate + ATP <=> L-Glutamyl-tRNA(Glu) + Diphosphate + AMP (R05578, EC 6.1.1.17). Catalysed by glutamyl-tRNA synthetase: FOB21_08150.
Step 2: L-Glutamyl-tRNA(Glu) <=> (S)-4-Amino-5-oxopentanoate. L-Glutamyl-tRNA(Glu) + NADPH + H+ <=> (S)-4-Amino-5-oxopentanoate + tRNA(Glu) + NADP+ (R04109, EC 1.2.1.70). Catalysed by glutamyl-tRNA reductase: FOB21_05570.
Step 3: (S)-4-Amino-5-oxopentanoate <=> 5-Aminolevulinate. 5-Aminolevulinate <=> (S)-4-Amino-5-oxopentanoate (R02272, EC 5.4.3.8). Catalysed by glutamate-1-semialdehyde 2,1-aminomutase: hemL (FOB21_16135).
Step 4: 5-Aminolevulinate <=> Porphobilinogen. 2 5-Aminolevulinate <=> Porphobilinogen + 2 H2O (R00036, EC 4.2.1.24). Catalysed by porphobilinogen synthase: hemB (FOB21_13500).
Step 5: Porphobilinogen <=> Hydroxymethylbilane. 4 Porphobilinogen + H2O <=> Hydroxymethylbilane + 4 Ammonia (R00084, EC 2.5.1.61). Catalysed by hydroxymethylbilane synthase: hemC (FOB21_11180).
Step 6: Hydroxymethylbilane <=> Uroporphyrinogen III. Hydroxymethylbilane <=> Uroporphyrinogen III + H2O (R03165, EC 4.2.1.75). Catalysed by uroporphyrinogen-III synthase: FOB21_11185.
Step 7: Uroporphyrinogen III <=> Coproporphyrinogen III. Uroporphyrinogen III <=> Coproporphyrinogen III + 4 CO2 (R03197, EC 4.1.1.37). Catalysed by uroporphyrinogen decarboxylase: FOB21_14950.
Step 8: Coproporphyrinogen III <=> Protoporphyrinogen IX. Coproporphyrinogen III + Oxygen <=> Protoporphyrinogen IX + 2 CO2 + 2 H2O (R03220, EC 1.3.3.3). Catalysed by coproporphyrinogen III oxidase: hemF (FOB21_07695). Alternatively: Coproporphyrinogen III + 2 S-Adenosyl-L-methionine <=> Protoporphyrinogen IX + 2 CO2 + 2 L-Methionine + 2 5'-Deoxyadenosine (R06895, EC 1.3.98.3). Catalysed by oxygen-independent coproporphyrinogen III oxidase: hemN (FOB21_07690).
Step 9: Protoporphyrinogen IX => Protoporphyrin. Protoporphyrinogen IX + 3 Acceptor <=> Protoporphyrin + 3 Reduced acceptor (R12605, EC 1.3.99.-). Catalysed by protoporphyrinogen IX oxidase: FOB21_13305.
Step 10: Protoporphyrin <=> Heme. Protoporphyrin + Fe2+ <=> Heme + 2 H+ (R00310, EC 4.98.1.1). Catalysed by protoporphyrin/coproporphyrin ferrochelatase: FOB21_11545.

[Histidine biosynthesis, PRPP => histidine (module M00026, complete in this genome)]
Step 1: 5-Phospho-alpha-D-ribose 1-diphosphate <=> 1-(5-Phospho-D-ribosyl)-ATP. 1-(5-Phospho-D-ribosyl)-ATP + Diphosphate <=> ATP + 5-Phospho-alpha-D-ribose 1-diphosphate (R01071, EC 2.4.2.17). Catalysed by ATP phosphoribosyltransferase: FOB21_12880; ATP phosphoribosyltransferase regulatory subunit: FOB21_03960.
Step 2: 1-(5-Phospho-D-ribosyl)-ATP <=> Phosphoribosyl-AMP. 1-(5-Phospho-D-ribosyl)-ATP + H2O <=> Phosphoribosyl-AMP + Diphosphate (R04035, EC 3.6.1.31). Catalysed by phosphoribosyl-AMP cyclohydrolase / phosphoribosyl-ATP pyrophosphohydrolase: FOB21_08185.
Step 3: Phosphoribosyl-AMP <=> 5-(5-Phospho-D-ribosylaminoformimino)-1-(5-phosphoribosyl)-imidazole-4-carboxamide. Phosphoribosyl-AMP + H2O <=> 5-(5-Phospho-D-ribosylaminoformimino)-1-(5-phosphoribosyl)-imidazole-4-carboxamide (R04037, EC 3.5.4.19). Catalysed by phosphoribosyl-AMP cyclohydrolase / phosphoribosyl-ATP pyrophosphohydrolase: FOB21_08185.
Step 4: 5-(5-Phospho-D-ribosylaminoformimino)-1-(5-phosphoribosyl)-imidazole-4-carboxamide <=> N-(5'-Phospho-D-1'-ribulosylformimino)-5-amino-1-(5''-phospho-D-ribosyl)-4-imidazolecarboxamide (R04640, EC 5.3.1.16). Catalysed by phosphoribosylformimino-5-aminoimidazole carboxamide ribotide isomerase: hisA (FOB21_11040).
Step 5: N-(5'-Phospho-D-1'-ribulosylformimino)-5-amino-1-(5''-phospho-D-ribosyl)-4-imidazolecarboxamide <=> D-erythro-1-(Imidazol-4-yl)glycerol 3-phosphate. N-(5'-Phospho-D-1'-ribulosylformimino)-5-amino-1-(5''-phospho-D-ribosyl)-4-imidazolecarboxamide + L-Glutamine <=> D-erythro-1-(Imidazol-4-yl)glycerol 3-phosphate + 1-(5'-Phosphoribosyl)-5-amino-4-imidazolecarboxamide + L-Glutamate (R04558, EC 4.3.2.10). Catalysed by imidazole glycerol-phosphate synthase subunit HisF: hisF (FOB21_11015); imidazole glycerol-phosphate synthase subunit HisH: hisH (FOB21_11055).
Step 6: D-erythro-1-(Imidazol-4-yl)glycerol 3-phosphate <=> 3-(Imidazol-4-yl)-2-oxopropyl phosphate. D-erythro-1-(Imidazol-4-yl)glycerol 3-phosphate <=> 3-(Imidazol-4-yl)-2-oxopropyl phosphate + H2O (R03457, EC 4.2.1.19). Catalysed by imidazoleglycerol-phosphate dehydratase: hisB (FOB21_11060).
Step 7: 3-(Imidazol-4-yl)-2-oxopropyl phosphate <=> L-Histidinol phosphate. L-Histidinol phosphate + 2-Oxoglutarate <=> 3-(Imidazol-4-yl)-2-oxopropyl phosphate + L-Glutamate (R03243, EC 2.6.1.9). Catalysed by histidinol-phosphate aminotransferase: FOB21_04060, FOB21_12890.
Step 8: L-Histidinol phosphate <=> L-Histidinol. Reaction R03013. No gene is listed for this step.
Step 9: L-Histidinol <=> L-Histidinal. L-Histidinol + NAD+ <=> L-Histidinal + NADH + H+ (R03012, EC 1.1.1.23). Catalysed by histidinol dehydrogenase: hisD (FOB21_12885).
Step 10: L-Histidinal <=> L-Histidine. L-Histidinal + H2O + NAD+ <=> L-Histidine + NADH + H+ (R01163, EC 1.1.1.23). Catalysed by histidinol dehydrogenase: hisD.

[Siroheme biosynthesis, glutamyl-tRNA => siroheme (module M00846, complete in this genome)]
Step 1: L-Glutamyl-tRNA(Glu) <=> (S)-4-Amino-5-oxopentanoate. Reaction R04109 (FOB21_05570), as in step 2 of module M00121.
Step 2: (S)-4-Amino-5-oxopentanoate <=> 5-Aminolevulinate. Reaction R02272 (hemL), as in step 3 of module M00121.
Step 3: 5-Aminolevulinate <=> Porphobilinogen. Reaction R00036 (hemB), as in step 4 of module M00121.
Step 4: Porphobilinogen <=> Hydroxymethylbilane. Reaction R00084 (hemC), as in step 5 of module M00121.
Step 5: Hydroxymethylbilane <=> Uroporphyrinogen III. Reaction R03165 (FOB21_11185), as in step 6 of module M00121.
Step 6: Uroporphyrinogen III <=> Precorrin 2. 2 S-Adenosyl-L-methionine + Uroporphyrinogen III <=> 2 S-Adenosyl-L-homocysteine + Precorrin 2 (R03194, EC 2.1.1.107). Catalysed by uroporphyrin-III C-methyltransferase / precorrin-2 dehydrogenase / sirohydrochlorin ferrochelatase: cobA (FOB21_05725).
Step 7: Precorrin 2 <=> Sirohydrochlorin. Precorrin 2 + NAD+ <=> Sirohydrochlorin + NADH + H+ (R03947, EC 1.3.1.76). Catalysed by uroporphyrin-III C-methyltransferase / precorrin-2 dehydrogenase / sirohydrochlorin ferrochelatase: cobA.
Step 8: Sirohydrochlorin <=> Siroheme. Siroheme + 2 H+ <=> Fe2+ + Sirohydrochlorin (R02864, EC 4.99.1.4). Catalysed by uroporphyrin-III C-methyltransferase / precorrin-2 dehydrogenase / sirohydrochlorin ferrochelatase: cobA.

[Shikimate pathway, phosphoenolpyruvate + erythrose-4P => chorismate (module M00022, complete in this genome)]
Step 1: Phosphoenolpyruvate + D-Erythrose 4-phosphate <=> 2-Dehydro-3-deoxy-D-arabino-heptonate 7-phosphate. Phosphoenolpyruvate + D-Erythrose 4-phosphate + H2O <=> 2-Dehydro-3-deoxy-D-arabino-heptonate 7-phosphate + Orthophosphate (R01826, EC 2.5.1.54). Catalysed by 3-deoxy-7-phosphoheptulonate synthase: FOB21_02090, FOB21_02220.
Step 2: 2-Dehydro-3-deoxy-D-arabino-heptonate 7-phosphate <=> 3-Dehydroquinate. 2-Dehydro-3-deoxy-D-arabino-heptonate 7-phosphate <=> 3-Dehydroquinate + Orthophosphate (R03083, EC 4.2.3.4). Catalysed by 3-dehydroquinate synthase: aroB (FOB21_08050).
Step 3: 3-Dehydroquinate <=> 3-Dehydroshikimate. 3-Dehydroquinate <=> 3-Dehydroshikimate + H2O (R03084, EC 4.2.1.10). Catalysed by 3-dehydroquinate dehydratase II: aroQ (FOB21_01195).
Step 4: 3-Dehydroshikimate <=> Shikimate. Shikimate + NADP+ <=> 3-Dehydroshikimate + NADPH + H+ (R02413, EC 1.1.1.25). Catalysed by shikimate dehydrogenase: aroE (FOB21_07705).
Step 5: Shikimate <=> Shikimate 3-phosphate. ATP + Shikimate <=> ADP + Shikimate 3-phosphate (R02412, EC 2.7.1.71). Catalysed by shikimate kinase: aroK (FOB21_08055).
Step 6: Shikimate 3-phosphate <=> 5-O-(1-Carboxyvinyl)-3-phosphoshikimate. Phosphoenolpyruvate + Shikimate 3-phosphate <=> Orthophosphate + 5-O-(1-Carboxyvinyl)-3-phosphoshikimate (R03460, EC 2.5.1.19). Catalysed by cyclohexadieny/prephenate dehydrogenase / 3-phosphoshikimate 1-carboxyvinyltransferase: FOB21_04055.
Step 7: 5-O-(1-Carboxyvinyl)-3-phosphoshikimate <=> Chorismate. 5-O-(1-Carboxyvinyl)-3-phosphoshikimate <=> Chorismate + Orthophosphate (R01714, EC 4.2.3.5). Catalysed by chorismate synthase: aroC (FOB21_02255).

[Tryptophan biosynthesis, chorismate => tryptophan (module M00023, complete in this genome)]
Step 1: Chorismate <=> Anthranilate. Chorismate + Ammonia <=> Anthranilate + Pyruvate + H2O (R00985, EC 4.1.3.27). Catalysed by anthranilate synthase component I: FOB21_11235; anthranilate synthase component II: FOB21_15005. Alternatively: Chorismate + L-Glutamine <=> Anthranilate + Pyruvate + L-Glutamate (R00986, EC 4.1.3.27). Catalysed by anthranilate synthase component I: FOB21_11235; anthranilate synthase component II: FOB21_15005.
Step 2: Anthranilate <=> N-(5-Phospho-D-ribosyl)anthranilate. N-(5-Phospho-D-ribosyl)anthranilate + Diphosphate <=> Anthranilate + 5-Phospho-alpha-D-ribose 1-diphosphate (R01073, EC 2.4.2.18). Catalysed by anthranilate phosphoribosyltransferase: trpD (FOB21_15000).
Step 3: N-(5-Phospho-D-ribosyl)anthranilate <=> 1-(2-Carboxyphenylamino)-1-deoxy-D-ribulose 5-phosphate (R03509, EC 5.3.1.24). Catalysed by phosphoribosylanthranilate isomerase: FOB21_12645.
Step 4: 1-(2-Carboxyphenylamino)-1-deoxy-D-ribulose 5-phosphate <=> Indoleglycerol phosphate. 1-(2-Carboxyphenylamino)-1-deoxy-D-ribulose 5-phosphate <=> Indoleglycerol phosphate + CO2 + H2O (R03508, EC 4.1.1.48). Catalysed by indole-3-glycerol phosphate synthase: trpC (FOB21_14995).
Step 5: Indoleglycerol phosphate <=> L-Tryptophan. L-Serine + Indoleglycerol phosphate <=> L-Tryptophan + D-Glyceraldehyde 3-phosphate + H2O (R02722, EC 4.2.1.20). Catalysed by tryptophan synthase alpha chain: FOB21_06845; tryptophan synthase beta chain: trpB (FOB21_02380), trpB (FOB21_12650).

[Glyoxylate cycle (module M00012, complete in this genome)]
Step 1: Acetyl-CoA + Oxaloacetate <=> Citrate. Citrate + CoA <=> Acetyl-CoA + H2O + Oxaloacetate (R00351, EC 2.3.3.1, 2.3.3.5). Catalysed by citrate synthase: gltA (FOB21_14420); 2-methylcitrate synthase: prpC (FOB21_01120).
Step 2: Citrate <=> cis-Aconitate. Citrate <=> cis-Aconitate + H2O (R01325, EC 4.2.1.3). Catalysed by aconitate hydratase 2 / 2-methylisocitrate dehydratase: FOB21_02590.
Step 3: cis-Aconitate <=> Isocitrate. Isocitrate <=> cis-Aconitate + H2O (R01900, EC 4.2.1.3). Catalysed by aconitate hydratase 2 / 2-methylisocitrate dehydratase: FOB21_02590.
Step 4: Isocitrate <=> Glyoxylate. Isocitrate <=> Succinate + Glyoxylate (R00479, EC 4.1.3.1). Catalysed by isocitrate/methylisocitrate lyase: FOB21_05390.
Step 5: Acetyl-CoA + Glyoxylate <=> (S)-Malate. (S)-Malate + CoA <=> Acetyl-CoA + H2O + Glyoxylate (R00472, EC 2.3.3.9). Catalysed by malate synthase: FOB21_03030.
Step 6: (S)-Malate <=> Oxaloacetate. (S)-Malate + NAD+ <=> Oxaloacetate + NADH + H+ (R00342, EC 1.1.1.37). Catalysed by malate dehydrogenase: FOB21_07180.

[Threonine biosynthesis, aspartate => homoserine => threonine (module M00018, complete in this genome)]
Step 1: L-Aspartate <=> 4-Phospho-L-aspartate. ATP + L-Aspartate <=> ADP + 4-Phospho-L-aspartate (R00480, EC 2.7.2.4). Catalysed by aspartate kinase: FOB21_03995.
Step 2: 4-Phospho-L-aspartate <=> L-Aspartate 4-semialdehyde. L-Aspartate 4-semialdehyde + Orthophosphate + NADP+ <=> 4-Phospho-L-aspartate + NADPH + H+ (R02291, EC 1.2.1.11). Catalysed by aspartate-semialdehyde dehydrogenase: asd (FOB21_11910).
Step 3: L-Aspartate 4-semialdehyde <=> L-Homoserine. L-Homoserine + NAD+ <=> L-Aspartate 4-semialdehyde + NADH + H+ (R01773, EC 1.1.1.3). Catalysed by homoserine dehydrogenase: FOB21_08435. Alternatively: L-Homoserine + NADP+ <=> L-Aspartate 4-semialdehyde + NADPH + H+ (R01775, EC 1.1.1.3). Catalysed by homoserine dehydrogenase: FOB21_08435.
Step 4: L-Homoserine <=> O-Phospho-L-homoserine. ATP + L-Homoserine <=> ADP + O-Phospho-L-homoserine (R01771, EC 2.7.1.39). Catalysed by phosphoserine / homoserine phosphotransferase: thrH (FOB21_14085); homoserine kinase type II: FOB21_11020.
Step 5: O-Phospho-L-homoserine <=> L-Threonine. O-Phospho-L-homoserine + H2O <=> L-Threonine + Orthophosphate (R01466, EC 4.2.3.1). Catalysed by threonine synthase: FOB21_08440.

[Leucine biosynthesis, 2-oxoisovalerate => 2-oxoisocaproate (module M00432, complete in this genome)]
Step 1: 3-Methyl-2-oxobutanoic acid + Acetyl-CoA <=> alpha-Isopropylmalate. alpha-Isopropylmalate + CoA <=> Acetyl-CoA + 3-Methyl-2-oxobutanoic acid + H2O (R01213, EC 2.3.3.13). Catalysed by 2-isopropylmalate synthase: leuA (FOB21_12130).
Step 2: alpha-Isopropylmalate <=> (2R,3S)-3-Isopropylmalate. alpha-Isopropylmalate <=> 2-Isopropylmaleate + H2O (R03968, EC 4.2.1.33). Catalysed by 3-isopropylmalate/(R)-2-methylmalate dehydratase large subunit: leuC (FOB21_11840); 3-isopropylmalate/(R)-2-methylmalate dehydratase small subunit: leuD (FOB21_11845). Then: (2R,3S)-3-Isopropylmalate <=> 2-Isopropylmaleate + H2O (R04001, EC 4.2.1.33). Catalysed by 3-isopropylmalate/(R)-2-methylmalate dehydratase large subunit: leuC; 3-isopropylmalate/(R)-2-methylmalate dehydratase small subunit: leuD.
Step 3: (2R,3S)-3-Isopropylmalate => 4-Methyl-2-oxopentanoate. (2R,3S)-3-Isopropylmalate + NAD+ <=> (2S)-2-Isopropyl-3-oxosuccinate + NADH + H+ (R04426, EC 1.1.1.85). Catalysed by 3-isopropylmalate dehydrogenase: leuB (FOB21_11855). Then: 4-Methyl-2-oxopentanoate + CO2 <=> (2S)-2-Isopropyl-3-oxosuccinate (R01652). Non-enzymatic.

[Cysteine biosynthesis, serine => cysteine (module M00021, complete in this genome)]
Step 1: L-Serine <=> O-Acetyl-L-serine. L-Serine + Acetyl-CoA <=> O-Acetyl-L-serine + CoA (R00586, EC 2.3.1.30). Catalysed by serine O-acetyltransferase: FOB21_09540, cysE (FOB21_16425).
Step 2: O-Acetyl-L-serine + Hydrogen sulfide <=> L-Cysteine. O-Acetyl-L-serine + Hydrogen sulfide <=> L-Cysteine + Acetate (R00897, EC 2.5.1.47). Catalysed by cysteine synthase: cysK (FOB21_02020).

[Riboflavin biosynthesis, plants and bacteria, GTP => riboflavin/FMN/FAD (module M00125, partly present)]
Step 1: GTP <=> 2,5-Diamino-6-(5-phospho-D-ribosylamino)pyrimidin-4(3H)-one. GTP + 4 H2O <=> Formate + 2,5-Diamino-6-(5-phospho-D-ribosylamino)pyrimidin-4(3H)-one + 2 Orthophosphate (R00425, EC 3.5.4.25). Catalysed by GTP cyclohydrolase II: ribA (FOB21_07685); 3,4-dihydroxy 2-butanone 4-phosphate synthase / GTP cyclohydrolase II: ribB (FOB21_09365).
Step 2: 2,5-Diamino-6-(5-phospho-D-ribosylamino)pyrimidin-4(3H)-one <=> 5-Amino-6-(5'-phosphoribosylamino)uracil. 2,5-Diamino-6-(5-phospho-D-ribosylamino)pyrimidin-4(3H)-one + H2O <=> 5-Amino-6-(5'-phosphoribosylamino)uracil + Ammonia (R03459, EC 3.5.4.26). Catalysed by diaminohydroxyphosphoribosylaminopyrimidine deaminase / 5-amino-6-(5-phosphoribosylamino)uracil reductase: ribD (FOB21_08515).
Step 3: 5-Amino-6-(5'-phosphoribosylamino)uracil <=> 5-Amino-6-(5'-phospho-D-ribitylamino)uracil. 5-Amino-6-(5'-phospho-D-ribitylamino)uracil + NADP+ <=> 5-Amino-6-(5'-phosphoribosylamino)uracil + NADPH + H+ (R03458, EC 1.1.1.193). Catalysed by diaminohydroxyphosphoribosylaminopyrimidine deaminase / 5-amino-6-(5-phosphoribosylamino)uracil reductase: ribD.
Step 4: 5-Amino-6-(5'-phospho-D-ribitylamino)uracil <=> 5-Amino-6-(1-D-ribitylamino)uracil. Reaction R07280. No gene is listed for this step.
Step 5: New starting compound: D-Ribulose 5-phosphate <=> L-3,4-Dihydroxybutan-2-one 4-phosphate. D-Ribulose 5-phosphate <=> L-3,4-Dihydroxybutan-2-one 4-phosphate + Formate (R07281, EC 4.1.99.12). Catalysed by 3,4-dihydroxy 2-butanone 4-phosphate synthase: ribB (FOB21_05640); 3,4-dihydroxy 2-butanone 4-phosphate synthase / GTP cyclohydrolase II: ribB.
Step 6: 5-Amino-6-(1-D-ribitylamino)uracil + L-3,4-Dihydroxybutan-2-one 4-phosphate <=> 6,7-Dimethyl-8-(D-ribityl)lumazine. 5-Amino-6-(1-D-ribitylamino)uracil + L-3,4-Dihydroxybutan-2-one 4-phosphate <=> 6,7-Dimethyl-8-(D-ribityl)lumazine + 2 H2O + Orthophosphate (R04457, EC 2.5.1.78). Catalysed by 6,7-dimethyl-8-ribityllumazine synthase: ribE (FOB21_09370).
Step 7: 6,7-Dimethyl-8-(D-ribityl)lumazine <=> Riboflavin. 2 6,7-Dimethyl-8-(D-ribityl)lumazine <=> Riboflavin + 5-Amino-6-(1-D-ribitylamino)uracil (R00066, EC 2.5.1.9). Catalysed by riboflavin synthase: FOB21_08505.
Step 8: Riboflavin <=> FMN. ATP + Riboflavin <=> ADP + FMN (R00549, EC 2.7.1.26). Catalysed by riboflavin kinase / FMN adenylyltransferase: ribF (FOB21_10170).
Step 9: FMN <=> FAD. ATP + FMN <=> Diphosphate + FAD (R00161, EC 2.7.7.2). Catalysed by riboflavin kinase / FMN adenylyltransferase: ribF.

[Ubiquinone biosynthesis, prokaryotes, chorismate (+ polyprenyl-PP) => ubiquinol (module M00117, partly present)]
Step 1: Chorismate <=> 4-Hydroxybenzoate. 4-Hydroxybenzoate + Pyruvate <=> Chorismate (R01302, EC 4.1.3.40). Catalysed by chorismate lyase: FOB21_15170.
Step 2: 4-Hydroxybenzoate + all-trans-Polyprenyl diphosphate <=> 4-Hydroxy-3-polyprenylbenzoate. all-trans-Polyprenyl diphosphate + 4-Hydroxybenzoate <=> 4-Hydroxy-3-polyprenylbenzoate + Diphosphate (R05000, EC 2.5.1.39). Catalysed by 4-hydroxybenzoate polyprenyltransferase: FOB21_15175.
Step 3: 4-Hydroxy-3-polyprenylbenzoate <=> 2-Polyprenylphenol. Reaction R04985. No gene is listed for this step.
Step 4: 2-Polyprenylphenol <=> 2-Polyprenyl-6-hydroxyphenol. 2-Polyprenylphenol + NADPH + H+ + Oxygen <=> 2-Polyprenyl-6-hydroxyphenol + NADP+ + H2O (R08768, EC 1.14.13.240). Catalysed by 2-polyprenylphenol 6-hydroxylase: FOB21_14775.
Step 5: 2-Polyprenyl-6-hydroxyphenol <=> 2-Polyprenyl-6-methoxyphenol. 2-Polyprenyl-6-hydroxyphenol + S-Adenosyl-L-methionine <=> 2-Polyprenyl-6-methoxyphenol + S-Adenosyl-L-homocysteine (R08769, EC 2.1.1.222). Catalysed by 2-polyprenyl-6-hydroxyphenyl methylase / 3-demethylubiquinone-9 3-methyltransferase: ubiG (FOB21_10240).
Step 6: 2-Polyprenyl-6-methoxyphenol <=> 2-Methoxy-6-all-trans-polyprenyl-1,4-benzoquinol. 2-Polyprenyl-6-methoxyphenol + Oxygen <=> 2-Methoxy-6-all-trans-polyprenyl-1,4-benzoquinol + H2O (R12658, EC 1.14.13.-). Catalysed by 2-octaprenyl-6-methoxyphenol hydroxylase: ubiH (FOB21_14770).
Step 7: 2-Methoxy-6-all-trans-polyprenyl-1,4-benzoquinol <=> 5-Methoxy-2-methyl-3-(all-trans-polyprenyl)benzene-1,4-diol. S-Adenosyl-L-methionine + 2-Methoxy-6-all-trans-polyprenyl-1,4-benzoquinol <=> S-Adenosyl-L-homocysteine + 5-Methoxy-2-methyl-3-(all-trans-polyprenyl)benzene-1,4-diol (R09737, EC 2.1.1.201). Catalysed by demethylmenaquinone methyltransferase / 2-methoxy-6-polyprenyl-1,4-benzoquinol methylase: ubiE (FOB21_11415).
Step 8: 5-Methoxy-2-methyl-3-(all-trans-polyprenyl)benzene-1,4-diol <=> 3-Demethylubiquinol. 5-Methoxy-2-methyl-3-(all-trans-polyprenyl)benzene-1,4-diol + Reduced acceptor + Oxygen <=> 3-Demethylubiquinol + Acceptor + H2O (R12067, EC 1.14.99.60). Catalysed by 3-demethoxyubiquinol 3-hydroxylase: coq7 (FOB21_02665).
Step 9: 3-Demethylubiquinol <=> Ubiquinol. S-Adenosyl-L-methionine + 3-Demethylubiquinol <=> S-Adenosyl-L-homocysteine + Ubiquinol (R12657, EC 2.1.1.64). Catalysed by 2-polyprenyl-6-hydroxyphenyl methylase / 3-demethylubiquinone-9 3-methyltransferase: ubiG.

[C5 isoprenoid biosynthesis, non-mevalonate pathway (module M00096, partly present)]
Step 1: D-Glyceraldehyde 3-phosphate + Pyruvate <=> 1-Deoxy-D-xylulose 5-phosphate. Pyruvate + D-Glyceraldehyde 3-phosphate <=> 1-Deoxy-D-xylulose 5-phosphate + CO2 (R05636, EC 2.2.1.7). Catalysed by 1-deoxy-D-xylulose-5-phosphate synthase: FOB21_07680.
Step 2: 1-Deoxy-D-xylulose 5-phosphate <=> 2-C-Methyl-D-erythritol 4-phosphate. 2-C-Methyl-D-erythritol 4-phosphate + NADP+ <=> 1-Deoxy-D-xylulose 5-phosphate + NADPH + H+ (R05688, EC 1.1.1.267). Catalysed by 1-deoxy-D-xylulose-5-phosphate reductoisomerase: FOB21_16575.
Step 3: 2-C-Methyl-D-erythritol 4-phosphate <=> 4-(Cytidine 5'-diphospho)-2-C-methyl-D-erythritol. 2-C-Methyl-D-erythritol 4-phosphate + CTP <=> 4-(Cytidine 5'-diphospho)-2-C-methyl-D-erythritol + Diphosphate (R05633, EC 2.7.7.60). Catalysed by 2-C-methyl-D-erythritol 4-phosphate cytidylyltransferase: FOB21_02480.
Step 4: 4-(Cytidine 5'-diphospho)-2-C-methyl-D-erythritol <=> 2-Phospho-4-(cytidine 5'-diphospho)-2-C-methyl-D-erythritol. 4-(Cytidine 5'-diphospho)-2-C-methyl-D-erythritol + ATP <=> 2-Phospho-4-(cytidine 5'-diphospho)-2-C-methyl-D-erythritol + ADP (R05634, EC 2.7.1.148). Catalysed by 4-diphosphocytidyl-2-C-methyl-D-erythritol kinase: ispE (FOB21_05585).
Step 5: 2-Phospho-4-(cytidine 5'-diphospho)-2-C-methyl-D-erythritol <=> 2-C-Methyl-D-erythritol 2,4-cyclodiphosphate. 2-Phospho-4-(cytidine 5'-diphospho)-2-C-methyl-D-erythritol <=> 2-C-Methyl-D-erythritol 2,4-cyclodiphosphate + CMP (R05637, EC 4.6.1.12). Catalysed by 2-C-methyl-D-erythritol 2,4-cyclodiphosphate synthase: ispF (FOB21_02230).
Step 6: 2-C-Methyl-D-erythritol 2,4-cyclodiphosphate <=> 1-Hydroxy-2-methyl-2-butenyl 4-diphosphate. 2-C-Methyl-D-erythritol 2,4-cyclodiphosphate + 2 Reduced ferredoxin <=> 1-Hydroxy-2-methyl-2-butenyl 4-diphosphate + H2O + 2 Oxidized ferredoxin (R08689, EC 1.17.7.1). Catalysed by (E)-4-hydroxy-3-methylbut-2-enyl-diphosphate synthase: ispG (FOB21_12405). Alternatively: 1-Hydroxy-2-methyl-2-butenyl 4-diphosphate + H2O + Oxidized flavodoxin <=> 2-C-Methyl-D-erythritol 2,4-cyclodiphosphate + Reduced flavodoxin (R10859, EC 1.17.7.3). Catalysed by (E)-4-hydroxy-3-methylbut-2-enyl-diphosphate synthase: ispG.
Step 7: 1-Hydroxy-2-methyl-2-butenyl 4-diphosphate <=> Isopentenyl diphosphate. 1-Hydroxy-2-methyl-2-butenyl 4-diphosphate + 2 Reduced ferredoxin + 2 H+ <=> Isopentenyl diphosphate + 2 Oxidized ferredoxin + H2O (R05884, EC 1.17.7.4). Catalysed by 4-hydroxy-3-methylbut-2-en-1-yl diphosphate reductase: ispH (FOB21_07970).
Step 8: Isopentenyl diphosphate <=> Dimethylallyl diphosphate. Reaction R01123. No gene is listed for this step.

[Lysine biosynthesis, DAP aminotransferase pathway, aspartate => lysine (module M00527, partly present)]
Step 1: L-Aspartate <=> 4-Phospho-L-aspartate. Reaction R00480 (FOB21_03995), as in step 1 of module M00018.
Step 2: 4-Phospho-L-aspartate <=> L-Aspartate 4-semialdehyde. Reaction R02291 (asd), as in step 2 of module M00018.
Step 3: L-Aspartate 4-semialdehyde <=> (2S,4S)-4-Hydroxy-2,3,4,5-tetrahydrodipicolinate. L-Aspartate 4-semialdehyde + Pyruvate <=> (2S,4S)-4-Hydroxy-2,3,4,5-tetrahydrodipicolinate + H2O (R10147, EC 4.3.3.7). Catalysed by 4-hydroxy-tetrahydrodipicolinate synthase: FOB21_10310.
Step 4: (2S,4S)-4-Hydroxy-2,3,4,5-tetrahydrodipicolinate <=> 2,3,4,5-Tetrahydrodipicolinate. 2,3,4,5-Tetrahydrodipicolinate + NAD+ + H2O <=> (2S,4S)-4-Hydroxy-2,3,4,5-tetrahydrodipicolinate + NADH + H+ (R04198, EC 1.17.1.8). Catalysed by 4-hydroxy-tetrahydrodipicolinate reductase: dapB (FOB21_09650). Alternatively: 2,3,4,5-Tetrahydrodipicolinate + NADP+ + H2O <=> (2S,4S)-4-Hydroxy-2,3,4,5-tetrahydrodipicolinate + NADPH + H+ (R04199, EC 1.17.1.8). Catalysed by 4-hydroxy-tetrahydrodipicolinate reductase: dapB.
Step 5: 2,3,4,5-Tetrahydrodipicolinate <=> LL-2,6-Diaminoheptanedioate. Reaction R07613. No gene is listed for this step.
Step 6: LL-2,6-Diaminoheptanedioate <=> meso-2,6-Diaminoheptanedioate (R02735, EC 5.1.1.7). Catalysed by diaminopimelate epimerase: dapF (FOB21_05225).
Step 7: meso-2,6-Diaminoheptanedioate <=> L-Lysine. meso-2,6-Diaminoheptanedioate <=> L-Lysine + CO2 (R00451, EC 4.1.1.20). Catalysed by diaminopimelate decarboxylase: lysA (FOB21_05230).

[Ornithine-ammonia cycle (module M00978, partly present)]
Step 1: Ammonia <=> L-Glutamine. ATP + L-Glutamate + Ammonia <=> ADP + Orthophosphate + L-Glutamine (R00253, EC 6.3.1.2). Catalysed by glutamine synthetase: glnA (FOB21_15160).
Step 2: L-Glutamine <=> Carbamoyl phosphate. 2 ATP + L-Glutamine + HCO3- + H2O <=> 2 ADP + Orthophosphate + L-Glutamate + Carbamoyl phosphate (R00575, EC 6.3.5.5). Catalysed by carbamoyl-phosphate synthase large subunit: carB (FOB21_05480); carbamoyl-phosphate synthase small subunit: carA (FOB21_05475).
Step 3: Carbamoyl phosphate <=> L-Citrulline. Carbamoyl phosphate + L-Ornithine <=> Orthophosphate + L-Citrulline (R01398, EC 2.1.3.3). Catalysed by ornithine carbamoyltransferase: argF (FOB21_01105).
Step 4: L-Citrulline <=> N-(L-Arginino)succinate. ATP + L-Citrulline + L-Aspartate <=> AMP + Diphosphate + N-(L-Arginino)succinate (R01954, EC 6.3.4.5). Catalysed by argininosuccinate synthase: argG (FOB21_14915).
Step 5: N-(L-Arginino)succinate <=> L-Arginine. N-(L-Arginino)succinate <=> Fumarate + L-Arginine (R01086, EC 4.3.2.1). Catalysed by argininosuccinate lyase: argH (FOB21_11165).
Step 6: L-Arginine <=> CO2 + Ammonia. Reaction R13308. No gene is listed for this step.

[Pantothenate biosynthesis, valine/L-aspartate => pantothenate (module M00119, partly present)]
Step 1: L-Valine <=> 3-Methyl-2-oxobutanoic acid. Reaction R01214 (FOB21_12500), as in step 5 of module M00019.
Step 2: 3-Methyl-2-oxobutanoic acid <=> 2-Dehydropantoate. 5,10-Methylenetetrahydrofolate + 3-Methyl-2-oxobutanoic acid + H2O <=> Tetrahydrofolate + 2-Dehydropantoate (R01226, EC 2.1.2.11). Catalysed by 3-methyl-2-oxobutanoate hydroxymethyltransferase: panB (FOB21_12460).
Step 3: 2-Dehydropantoate <=> (R)-Pantoate. Reaction R02472. No gene is listed for this step.
Step 4: New starting compound: L-Aspartate <=> beta-Alanine. L-Aspartate <=> beta-Alanine + CO2 (R00489, EC 4.1.1.11). Catalysed by aspartate 1-decarboxylase: FOB21_05625.
Step 5: (R)-Pantoate + beta-Alanine <=> Pantothenate. ATP + (R)-Pantoate + beta-Alanine <=> AMP + Diphosphate + Pantothenate (R02473, EC 6.3.2.1). Catalysed by pantoate--beta-alanine ligase: FOB21_12465.

[C10-C20 isoprenoid biosynthesis, bacteria (module M00364, partly present)]
Step 1: Dimethylallyl diphosphate + Isopentenyl diphosphate <=> Geranyl diphosphate. Dimethylallyl diphosphate + Isopentenyl diphosphate <=> Diphosphate + Geranyl diphosphate (R01658, EC 2.5.1.1). Catalysed by farnesyl diphosphate synthase: FOB21_14115.
Step 2: Geranyl diphosphate + Isopentenyl diphosphate <=> trans,trans-Farnesyl diphosphate. Geranyl diphosphate + Isopentenyl diphosphate <=> Diphosphate + trans,trans-Farnesyl diphosphate (R02003, EC 2.5.1.10). Catalysed by farnesyl diphosphate synthase: FOB21_14115.
Step 3: trans,trans-Farnesyl diphosphate + Isopentenyl diphosphate <=> Geranylgeranyl diphosphate. Reaction R02061. No gene is listed for this step.

[Tyrosine biosynthesis, chorismate => arogenate => tyrosine (module M00040, partly present)]
Step 1: Chorismate <=> Prephenate (R01715, EC 5.4.99.5). Catalysed by chorismate mutase / prephenate dehydratase: pheA (FOB21_04065).
Step 2: Prephenate <=> L-Arogenate. Reaction R01731. No gene is listed for this step.
Step 3: L-Arogenate <=> L-Tyrosine. L-Arogenate + NAD+ <=> L-Tyrosine + CO2 + NADH + H+ (R00732, EC 1.3.1.43). Catalysed by cyclohexadieny/prephenate dehydrogenase / 3-phosphoshikimate 1-carboxyvinyltransferase: FOB21_04055.

[Further reactions]
3-Oxo-OPC8-CoA <=> OPC6-CoA. OPC6-CoA + Acetyl-CoA <=> CoA + 3-Oxo-OPC8-CoA (R07891, EC 2.3.1.16). Catalysed by acetyl-CoA acyltransferase: fadA (FOB21_11120).
3-Oxo-OPC6-CoA <=> OPC4-CoA. OPC4-CoA + Acetyl-CoA <=> CoA + 3-Oxo-OPC6-CoA (R07895, EC 2.3.1.16). Catalysed by acetyl-CoA acyltransferase: fadA.
3-Oxo-OPC4-CoA <=> (+)-7-Isojasmonic acid CoA. (+)-7-Isojasmonic acid CoA + Acetyl-CoA <=> CoA + 3-Oxo-OPC4-CoA (R07899, EC 2.3.1.16). Catalysed by acetyl-CoA acyltransferase: fadA.
Acetyl-CoA <=> Acetoacetyl-CoA. 2 Acetyl-CoA <=> CoA + Acetoacetyl-CoA (R00238, EC 2.3.1.16, 2.3.1.9). Catalysed by acetyl-CoA C-acetyltransferase: FOB21_01990, FOB21_02925, FOB21_06570, FOB21_06605; acetyl-CoA acyltransferase: fadA.
2-Phosphoglycolate <=> Glycolate. 2-Phosphoglycolate + H2O <=> Glycolate + Orthophosphate (R01334, EC 3.1.3.18). Catalysed by phosphoglycolate phosphatase: FOB21_06375, FOB21_11230, FOB21_11695.
Hydrogen peroxide <=> Oxygen. 2 Hydrogen peroxide <=> Oxygen + 2 H2O (R00009, EC 1.11.1.6). Catalysed by catalase: FOB21_10365, FOB21_11790, katE (FOB21_13935).
Glycine <=> L-Serine. 5,10-Methylenetetrahydrofolate + Glycine + H2O <=> Tetrahydrofolate + L-Serine (R00945, EC 2.1.2.1). Catalysed by glycine hydroxymethyltransferase: FOB21_04210.
Hydroxypyruvate <=> D-Glycerate. D-Glycerate + NAD+ <=> Hydroxypyruvate + NADH + H+ (R01388, EC 1.1.1.29, 1.1.1.81). Catalysed by glycerate dehydrogenase: FOB21_11595; glyoxylate/hydroxypyruvate/2-ketogluconate reductase: FOB21_15945; glyoxylate/hydroxypyruvate reductase: FOB21_01510.
Hydroxypyruvate <=> D-Glycerate. D-Glycerate + NADP+ <=> Hydroxypyruvate + NADPH + H+ (R01392, EC 1.1.1.79, 1.1.1.81). Catalysed by glyoxylate/hydroxypyruvate/2-ketogluconate reductase: FOB21_15945; glyoxylate/hydroxypyruvate reductase: FOB21_01510.
Glycine <=> Ammonia. Glycine + Tetrahydrofolate + NAD+ <=> 5,10-Methylenetetrahydrofolate + Ammonia + CO2 + NADH + H+ (R01221, EC 1.4.1.27). Catalysed by dihydrolipoyl dehydrogenase: FOB21_07105, lpdA (FOB21_14455); glycine cleavage system H protein: gcvH (FOB21_02065).
Demethylmenaquinol <=> Menaquinol. Demethylmenaquinol + S-Adenosyl-L-methionine <=> Menaquinol + S-Adenosyl-L-homocysteine (R09736, EC 2.1.1.163). Catalysed by demethylmenaquinone methyltransferase / 2-methoxy-6-polyprenyl-1,4-benzoquinol methylase: ubiE.
D-Mannose 6-phosphate <=> D-Mannose 1-phosphate (R01818, EC 5.4.2.8). Catalysed by phosphomannomutase: FOB21_09400; phosphomannomutase / phosphoglucomutase: FOB21_13415.
Anthraniloyl-CoA <=> 2-Methylquinolin-4-ol. Anthraniloyl-CoA + 2 Malonyl-CoA <=> 2-Methylquinolin-4-ol + 3 CO2 + 3 CoA (R12049, EC 2.3.1.-). Catalysed by acyl carrier protein: acpP (FOB21_13270).
Indoleglycerol phosphate <=> Indole. Indoleglycerol phosphate <=> Indole + D-Glyceraldehyde 3-phosphate (R02340, EC 4.2.1.20). Catalysed by tryptophan synthase alpha chain: FOB21_06845; tryptophan synthase beta chain: trpB.
L-Methionine <=> S-Adenosyl-L-methionine. Orthophosphate + Diphosphate + S-Adenosyl-L-methionine <=> ATP + L-Methionine + H2O (R00177, EC 2.5.1.6). Catalysed by S-adenosylmethionine synthetase: FOB21_16255.
Prephenate <=> Phenylpyruvate. Prephenate <=> Phenylpyruvate + H2O + CO2 (R01373, EC 4.2.1.51). Catalysed by chorismate mutase / prephenate dehydratase: pheA.
Phenylpyruvate <=> L-Phenylalanine. L-Phenylalanine + 2-Oxoglutarate <=> Phenylpyruvate + L-Glutamate (R00694, EC 2.6.1.1, 2.6.1.9). Catalysed by aspartate aminotransferase: FOB21_04625; histidinol-phosphate aminotransferase: FOB21_04060, FOB21_12890.
L-Arogenate <=> L-Phenylalanine. L-Arogenate <=> L-Phenylalanine + H2O + CO2 (R00691, EC 4.2.1.51). Catalysed by chorismate mutase / prephenate dehydratase: pheA.
L-Glutamate + L-Cysteine => gamma-L-Glutamyl-L-cysteine. ATP + L-Glutamate + L-Cysteine <=> ADP + Orthophosphate + gamma-L-Glutamyl-L-cysteine (R00894, EC 6.3.2.2). Catalysed by glutamate---cysteine ligase: FOB21_10420.
